One subsystem of Generated by homology with MetaCyc database (JunGeng/Microbiota-D3), a genome-scale metabolic model of an organism or community that the file does not name: 3 reactions and 4 genes.

1. glutamate 5-kinase;gamma-glutamyl kinase, EC 2.7.2.11
   ATP + L-glutamate => ADP + gamma-L-glutamyl 5-phosphate  (system)
   Genes: WP_004607009.1

2. glutamate-5-semialdehyde dehydrogenase;gamma-glutamyl phosphate reductase, EC 1.2.1.41
   gamma-L-glutamyl 5-phosphate + NADPH + H+ => L-glutamate-5-semialdehyde + NADP+ + phosphate  (system)
   Genes: WP_004607008.1

3. pyrroline-5-carboxylate reductase;PCA reductase, EC 1.5.1.2
   (S)-1-pyrroline-5-carboxylate + NADH-P-OR-NOP + 2 H+ => NAD(P)+ + L-proline  (system)
   Genes: WP_004606587.1 or WP_009248793.1

Subsystem: L-proline biosynthesis III